A KEGG organism pathway
Organism: Ralstonia solanacearum CMR15 (Prokaryotes > Bacteria > Betaproteobacteria > Ralstonia) (part 7 of 9)
Projected from a reference pathway through KEGG orthologs, so not all of it need apply to this organism.

Further reactions:
L-erythro-4-Hydroxyglutamate <=> L-4-Hydroxyglutamate semialdehyde. L-erythro-4-Hydroxyglutamate + NADH + H+ <=> L-4-Hydroxyglutamate semialdehyde + NAD+ + H2O (R05051, EC 1.2.1.88). Catalysed by RHH-type transcriptional regulator, proline utilization regulon repressor / proline dehydrogenase / delta 1-pyrroline-5-carboxylate dehydrogenase: putA.
(4R)-4-Hydroxy-2-oxoglutarate <=> L-erythro-4-Hydroxyglutamate. D-Aspartate + (4R)-4-Hydroxy-2-oxoglutarate <=> Oxaloacetate + L-erythro-4-Hydroxyglutamate (R05053, EC 2.6.1.21). Catalysed by D-alanine transaminase: CMR15_mp10685.
Glyoxylate <=> Glycolate. Glycolate + Acceptor <=> Glyoxylate + Reduced acceptor (R00476, EC 1.1.99.14). Catalysed by glycolate dehydrogenase FAD-linked subunit: glcD; glycolate dehydrogenase FAD-binding subunit: glcE; glycolate dehydrogenase iron-sulfur subunit: glcF.
Hydroxypyruvate <=> 2-Hydroxy-3-oxopropanoate (R01394, EC 5.3.1.22). Catalysed by hydroxypyruvate isomerase: hyi (CMR15_10184).
Glycine <=> L-2-Amino-3-oxobutanoic acid. Acetyl-CoA + Glycine <=> CoA + L-2-Amino-3-oxobutanoic acid (R00371, EC 2.3.1.29). Catalysed by glycine C-acetyltransferase: kbl (CMR15_mp20044).
Glycine <=> L-Threonine. L-Threonine <=> Glycine + Acetaldehyde (R00751, EC 4.1.2.48). Catalysed by threonine aldolase: ltaA (CMR15_30087), ltaA (CMR15_mp20221).
alpha-Aminopropiononitrile <=> Alanine. alpha-Aminopropiononitrile + 2 H2O <=> Alanine + Ammonia (R03542, EC 3.5.5.1). Catalysed by nitrilase: CMR15_11830.
gamma-Amino-gamma-cyanobutanoate <=> Glutamate. gamma-Amino-gamma-cyanobutanoate + 2 H2O <=> Glutamate + Ammonia (R01887, EC 3.5.5.1). Catalysed by nitrilase: CMR15_11830.
Acetate <=> Acetyl adenylate. ATP + Acetate <=> Diphosphate + Acetyl adenylate (R00316, EC 6.2.1.1). Catalysed by acetyl-CoA synthetase: CMR15_mp10604, CMR15_mp20368.
Acetyl adenylate <=> Acetyl-CoA. Acetyl adenylate + CoA <=> AMP + Acetyl-CoA (R00236, EC 6.2.1.1). Catalysed by acetyl-CoA synthetase: CMR15_mp10604, CMR15_mp20368.
Acetaldehyde <=> Acetate. Acetaldehyde + NAD+ + H2O <=> Acetate + NADH + H+ (R00710, EC 1.2.1.3). Catalysed by aldehyde dehydrogenase (NAD+): CMR15_11027, CMR15_20665, betB.
Acetaldehyde <=> Acetate. Acetaldehyde + NADP+ + H2O <=> Acetate + NADPH + H+ (R00711, EC 1.2.1.-). Catalysed by aldehyde dehydrogenase: aldA (CMR15_10272).
(S)-Lactate <=> Lactoyl-CoA. Lactoyl-CoA + Propanoate <=> (S)-Lactate + Propanoyl-CoA (R01449, EC 2.8.3.1). Catalysed by propionate CoA-transferase: putative CoA TRANSFERASE (CMR15_30436).
Pyruvate <=> (R)-Lactate. (R)-Lactate + 2 Ferricytochrome c <=> Pyruvate + 2 Ferrocytochrome c + 2 H+ (R00197, EC 1.1.2.4). Catalysed by D-lactate dehydrogenase (cytochrome): CMR15_10746.
Acetyl phosphate <=> Acetate. Acetyl phosphate + H2O <=> Acetate + Orthophosphate (R00317, EC 3.6.1.7). Catalysed by acylphosphatase: acyP (CMR15_10098), CMR15_30730.
Pyruvate <=> Acetyl-CoA. Pyruvate + CoA + NAD+ <=> Acetyl-CoA + CO2 + NADH + H+ (R00209, EC 1.2.1.104). Catalysed by pyruvate dehydrogenase E1 component: pdhA (CMR15_11598); dihydrolipoyl dehydrogenase: pdhL, lpdA; pyruvate dehydrogenase E2 component (dihydrolipoyllysine-residue acetyltransferase): pdhB (CMR15_11599).
Pyruvate <=> (R)-Lactate. (R)-Lactate + NAD+ <=> Pyruvate + NADH + H+ (R00704, EC 1.1.1.28). Catalysed by D-lactate dehydrogenase: ldhA (CMR15_10269).
Pyruvate <=> L-Cysteine. L-Cysteine + H2O <=> Hydrogen sulfide + Pyruvate + Ammonia (R00782, EC 4.4.1.13). Catalysed by cysteine-S-conjugate beta-lyase: metC; cysteine-S-conjugate beta-lyase: CMR15_20712.
L-Cystine <=> Thiocysteine. L-Cystine + H2O <=> Pyruvate + Ammonia + Thiocysteine (R02408, EC 4.4.1.13). Catalysed by cysteine-S-conjugate beta-lyase: metC; cysteine-S-conjugate beta-lyase: CMR15_20712.
L-Cysteate <=> 3-Sulfopyruvate. L-Cysteate + 2-Oxoglutarate <=> 3-Sulfopyruvate + L-Glutamate (R02433, EC 2.6.1.1). Catalysed by aspartate aminotransferase: aatA2, aatA.
Pyruvate <=> D-Alanine. D-Alanine + 2-Oxoglutarate <=> Pyruvate + D-Glutamate (R01148, EC 2.6.1.21). Catalysed by D-alanine transaminase: CMR15_mp10685.
D-Alanine <=> D-Alanyl-D-alanine. ATP + 2 D-Alanine <=> ADP + Orthophosphate + D-Alanyl-D-alanine (R01150, EC 6.3.2.4). Catalysed by D-alanine-D-alanine ligase: ddlB (CMR15_10573).
Pyruvate <=> D-Alanine. D-Amino acid + Pyruvate <=> 2-Oxo acid + D-Alanine (R01344, EC 2.6.1.21). Catalysed by D-alanine transaminase: CMR15_mp10685.
Pyruvate <=> Mercaptopyruvate. Mercaptopyruvate + Thioredoxin <=> Hydrogen sulfide + Pyruvate + Thioredoxin disulfide (R03105, EC 2.8.1.2). Catalysed by thiosulfate/3-mercaptopyruvate sulfurtransferase: sseA (CMR15_11151).
3-Sulfinylpyruvate <=> 3-Sulfino-L-alanine. 3-Sulfino-L-alanine + 2-Oxoglutarate <=> 3-Sulfinylpyruvate + L-Glutamate (R02619, EC 2.6.1.1). Catalysed by aspartate aminotransferase: aatA2, aatA.
L-Cysteine + [Enzyme]-cysteine <=> [Enzyme]-S-sulfanylcysteine. [Enzyme]-cysteine + L-Cysteine <=> [Enzyme]-S-sulfanylcysteine + L-Alanine (R07460, EC 2.8.1.7). Catalysed by cysteine desulfurase: iscS (CMR15_20134), CMR15_mp10143.
Mercaptopyruvate <=> L-Cysteine. L-Cysteine + 2-Oxoglutarate <=> Mercaptopyruvate + Glutamate (R00896, EC 2.6.1.1). Catalysed by aspartate aminotransferase: aatA2, aatA.
Phosphoenolpyruvate <=> Pyruvate. Nucleoside triphosphate + Pyruvate <=> NDP + Phosphoenolpyruvate (R02320, EC 2.7.1.40). Catalysed by pyruvate kinase: pykA, ttuE.
Oxaloacetate <=> L-Aspartate. L-Aspartate + H2O + Oxygen <=> Oxaloacetate + Ammonia + Hydrogen peroxide (R00357, EC 1.4.3.16). Catalysed by L-aspartate oxidase: nadB.
2-Oxoglutarate <=> Succinyl-CoA. 2-Oxoglutarate + CoA + NAD+ <=> Succinyl-CoA + CO2 + NADH + H+ (R08549, EC 1.2.1.105). Catalysed by 2-oxoglutarate dehydrogenase E1 component: sucA; dihydrolipoyl dehydrogenase: pdhL, lpdA; 2-oxoglutarate dehydrogenase E2 component (dihydrolipoamide succinyltransferase): sucB.
D-Glutamate <=> D-Glutamine. D-Glutamine + H2O <=> D-Glutamate + Ammonia (R01579, EC 3.5.1.2). Catalysed by glutaminase: glsA.
Long-chain acyl-[acyl-carrier protein] <=> 5'-Methylthioadenosine. Acyl-[acyl-carrier protein] + S-Adenosyl-L-methionine <=> Acyl-carrier protein + 5'-Methylthioadenosine + N-Acyl-L-homoserine lactone (R08940, EC 2.3.1.184). Catalysed by acyl homoserine lactone synthase: solI (CMR15_10180), solI (CMR15_mp10744).
Succinate semialdehyde <=> 2,4-Dihydroxyhept-2-enedioate. Succinate semialdehyde + Pyruvate <=> 2,4-Dihydroxyhept-2-enedioate (R01647, EC 4.1.2.52). Catalysed by 4-hydroxy-2-oxoheptanedioate aldolase: hpaI (CMR15_11589), hpcH (CMR15_mp30257).
4-Hydroxybutanoic acid <=> Succinate semialdehyde. 4-Hydroxybutanoic acid + NAD+ <=> Succinate semialdehyde + NADH + H+ (R01644, EC 1.1.1.61). Catalysed by 4-hydroxybutyrate dehydrogenase: CMR15_11780, CMR15_mp20069.
2-Methylpropanoyl-CoA <=> 2-Methylprop-2-enoyl-CoA. 2-Methylpropanoyl-CoA + Acceptor <=> 2-Methylprop-2-enoyl-CoA + Reduced acceptor (R02661, EC 1.3.8.1, 1.3.8.7). Catalysed by butyryl-CoA dehydrogenase: CMR15_30673; acyl-CoA dehydrogenase: CMR15_11354, CMR15_mp10038.
2-Methylprop-2-enoyl-CoA <=> (S)-3-Hydroxyisobutyryl-CoA. 2-Methylprop-2-enoyl-CoA + H2O <=> (S)-3-Hydroxyisobutyryl-CoA (R04224, EC 4.2.1.17). Catalysed by enoyl-CoA hydratase: paaF.
(S)-3-Hydroxyisobutyrate <=> (S)-Methylmalonate semialdehyde. (S)-3-Hydroxyisobutyrate + NAD+ <=> (S)-Methylmalonate semialdehyde + NADH + H+ (R05066, EC 1.1.1.31). Catalysed by 3-hydroxyisobutyrate dehydrogenase: mmsB (CMR15_mp10602).
(S)-Methylmalonate semialdehyde <=> Propanoyl-CoA. (S)-Methylmalonate semialdehyde + CoA + NAD+ <=> Propanoyl-CoA + CO2 + NADH + H+ (R00935, EC 1.2.1.27). Catalysed by malonate-semialdehyde dehydrogenase (acetylating) / methylmalonate-semialdehyde dehydrogenase: mmsA.
(S)-Methylmalonate semialdehyde <=> Methylmalonate. (S)-Methylmalonate semialdehyde + NAD+ + H2O <=> Methylmalonate + NADH + H+ (R03869, EC 1.2.1.3). Catalysed by aldehyde dehydrogenase (NAD+): CMR15_11027, CMR15_20665, betB.
(S)-Methylmalonate semialdehyde <=> L-3-Aminoisobutanoate. L-Alanine + (S)-Methylmalonate semialdehyde <=> Pyruvate + L-3-Aminoisobutanoate (R04187, EC 2.6.1.18). Catalysed by beta-alanine--pyruvate transaminase: CMR15_mp20165.
2-Methylpropanoyl-CoA <=> [Dihydrolipoyllysine-residue (2-methylpropanoyl)transferase] S-(2-methylpropanoyl)dihydrolipoyllysine. 2-Methylpropanoyl-CoA + Enzyme N6-(dihydrolipoyl)lysine <=> CoA + [Dihydrolipoyllysine-residue (2-methylpropanoyl)transferase] S-(2-methylpropanoyl)dihydrolipoyllysine (R02662, EC 2.3.1.168). Catalysed by 2-oxoisovalerate dehydrogenase E2 component (dihydrolipoyl transacylase): CMR15_11804.
D-Phenylalanine <=> Phenylpyruvate. D-Phenylalanine + H2O + Quinone <=> Phenylpyruvate + Ammonia + Hydroquinone (R01374, EC 1.4.5.1). Catalysed by D-amino-acid dehydrogenase: dadA (CMR15_11113), dadA (CMR15_20046).
Phenylpyruvate <=> 2-Hydroxyphenylacetate. Phenylpyruvate + Oxygen <=> 2-Hydroxyphenylacetate + CO2 (R01372, EC 1.13.11.27). Catalysed by 4-hydroxyphenylpyruvate dioxygenase: hpd.
D-Phenylalanine <=> Phenylpyruvate. D-Phenylalanine + 2-Oxoglutarate <=> Phenylpyruvate + D-Glutamate (R01582, EC 2.6.1.21). Catalysed by D-alanine transaminase: CMR15_mp10685.
L-Phenylalanine <=> 2-Phenylacetamide. L-Phenylalanine + Oxygen <=> 2-Phenylacetamide + CO2 + H2O (R00690, EC 1.13.12.9). Catalysed by phenylalanine 2-monooxygenase: CMR15_10247.
2,5-Dihydroxybenzoate <=> Maleylpyruvate. 2,5-Dihydroxybenzoate + Oxygen <=> Maleylpyruvate (R02656, EC 1.13.11.4). Catalysed by gentisate 1,2-dioxygenase: CMR15_11832, CMR15_20206.
3-Fumarylpyruvate <=> Fumarate + Pyruvate. 3-Fumarylpyruvate + H2O <=> Fumarate + Pyruvate (R01085, EC 3.7.1.20). Catalysed by fumarylpyruvate hydrolase: putative isomerase/hydrolase (CMR15_20205), putative isomerase/hydrolase (CMR15_30523).
L-Phenylalanine <=> 2-Phenylacetamide. L-Phenylalanine + Oxygen <=> 2-Phenylacetamide + CO2 (R00698, EC 1.11.1.21). Catalysed by catalase-peroxidase: katG (CMR15_30123).
L-Phenylalanine <=> L-Tyrosine. Tetrahydrobiopterin + L-Phenylalanine + Oxygen <=> Dihydrobiopterin + L-Tyrosine + H2O (R01795, EC 1.14.16.1). Catalysed by phenylalanine-4-hydroxylase: phhA (CMR15_10113).
L-Tyrosine + 3,4-Dihydroxy-L-phenylalanine <=> Dopaquinone. 3,4-Dihydroxy-L-phenylalanine + L-Tyrosine + Oxygen <=> Dopaquinone + 3,4-Dihydroxy-L-phenylalanine + H2O (R02078, EC 1.14.18.1). Catalysed by tyrosinase: CMR15_11457, CMR15_30607.
Feruloyl-CoA <=> 4-Hydroxy-3-methoxyphenyl-beta-hydroxypropanoyl-CoA. Feruloyl-CoA + H2O <=> 4-Hydroxy-3-methoxyphenyl-beta-hydroxypropanoyl-CoA (R05772, EC 4.1.2.61). Catalysed by feruloyl-CoA hydratase/lyase: CMR15_mp10197.
4-Hydroxy-3-methoxyphenyl-beta-hydroxypropanoyl-CoA <=> 4-Hydroxy-3-methoxy-benzaldehyde. 4-Hydroxy-3-methoxyphenyl-beta-hydroxypropanoyl-CoA <=> 4-Hydroxy-3-methoxy-benzaldehyde + Acetyl-CoA (R05773, EC 4.1.2.61). Catalysed by feruloyl-CoA hydratase/lyase: CMR15_mp10197.
4-Hydroxy-3-methoxy-benzaldehyde <=> Vanillate. 4-Hydroxy-3-methoxy-benzaldehyde + NAD+ + H2O <=> Vanillate + NADH + H+ (R05699, EC 1.2.1.67). Catalysed by vanillin dehydrogenase: vdh (CMR15_mp10198).
Ferulate <=> Feruloyl-CoA. Ferulate + CoA + ATP <=> Feruloyl-CoA + Products of ATP breakdown (R05744, EC 6.2.1.34). Catalysed by trans-feruloyl-CoA synthase: fcs (CMR15_mp10199).
4-Coumaryl alcohol <=> p-Hydroxyphenyl lignin (R04007, EC 1.11.1.21). Catalysed by catalase-peroxidase: katG.
Coniferyl alcohol <=> Guaiacyl lignin (R02596, EC 1.11.1.21). Catalysed by catalase-peroxidase: katG.
Sinapyl alcohol <=> Syringyl lignin (R03919, EC 1.11.1.21). Catalysed by catalase-peroxidase: katG.
Itaconate <=> Itaconyl-CoA. ATP + Itaconate + CoA <=> ADP + Orthophosphate + Itaconyl-CoA (R02404, EC 6.2.1.5). Catalysed by succinyl-CoA synthetase alpha subunit: sucD; succinyl-CoA synthetase beta subunit: sucC.
Glycerone phosphate <=> Methylglyoxal. Glycerone phosphate <=> Methylglyoxal + Orthophosphate (R01016, EC 4.2.3.3). Catalysed by methylglyoxal synthase: mgsA (CMR15_11194).
2-Deoxy-5-keto-D-gluconic acid 6-phosphate <=> 2-Deoxy-5-keto-D-gluconic acid. 2-Deoxy-5-keto-D-gluconic acid + ATP <=> 2-Deoxy-5-keto-D-gluconic acid 6-phosphate + ADP (R05661, EC 2.7.1.92). Catalysed by 5-dehydro-2-deoxygluconokinase: CMR15_10834, CMR15_20446.
GTP <=> Guanosine 3'-diphosphate 5'-triphosphate. ATP + GTP <=> AMP + Guanosine 3'-diphosphate 5'-triphosphate (R00429, EC 2.7.6.5). Catalysed by GTP pyrophosphokinase: relA (CMR15_11573); GTP diphosphokinase / guanosine-3',5'-bis(diphosphate) 3'-diphosphatase: CMR15_11231.
Guanosine 3'-diphosphate 5'-triphosphate <=> Guanosine 3',5'-bis(diphosphate). Guanosine 3'-diphosphate 5'-triphosphate + H2O <=> Guanosine 3',5'-bis(diphosphate) + Orthophosphate (R03409, EC 3.6.1.11, 3.6.1.40). Catalysed by exopolyphosphatase / guanosine-5'-triphosphate,3'-diphosphate pyrophosphatase: ppx (CMR15_11491).
Guanosine 3',5'-bis(diphosphate) <=> GDP. Guanosine 3',5'-bis(diphosphate) + H2O <=> GDP + Diphosphate (R00336, EC 3.1.7.2). Catalysed by GTP diphosphokinase / guanosine-3',5'-bis(diphosphate) 3'-diphosphatase: CMR15_11231.
GDP <=> GTP. GTP + Pyruvate <=> GDP + Phosphoenolpyruvate (R00430, EC 2.7.1.40). Catalysed by pyruvate kinase: pykA, ttuE.
Guanine <=> GMP. GMP + Diphosphate <=> Guanine + 5-Phospho-alpha-D-ribose 1-diphosphate (R01229, EC 2.4.2.8). Catalysed by hypoxanthine phosphoribosyltransferase: CMR15_10603.
Xanthine <=> Xanthosine 5'-phosphate. Xanthosine 5'-phosphate + Diphosphate <=> Xanthine + 5-Phospho-alpha-D-ribose 1-diphosphate (R02142, EC 2.4.2.8). Catalysed by hypoxanthine phosphoribosyltransferase: CMR15_10603.
Xanthosine 5'-phosphate <=> Xanthosine. Xanthosine 5'-phosphate + H2O <=> Xanthosine + Orthophosphate (R02719, EC 3.1.3.5). Catalysed by 5'/3'-nucleotidase: surE.
Xanthosine <=> Xanthine. Xanthosine + Orthophosphate <=> Xanthine + alpha-D-Ribose 1-phosphate (R02297, EC 2.4.2.1). Catalysed by purine/pyrimidine-nucleoside phosphorylase: CMR15_10808.
dGTP <=> dGMP. dGTP + H2O <=> dGMP + Diphosphate (R01855, EC 3.6.1.-). Catalysed by XTP/dITP diphosphohydrolase: rdgB (CMR15_11224).
dGTP <=> Deoxyguanosine. dGTP + H2O <=> Deoxyguanosine + Triphosphate (R01856, EC 3.1.5.1). Catalysed by dGTPase: dgt (CMR15_10427).
Deoxyguanosine <=> dGMP. dGMP + H2O <=> Deoxyguanosine + Orthophosphate (R01968, EC 3.1.3.5). Catalysed by 5'/3'-nucleotidase: surE.
GTP <=> dGTP. GTP + Formate <=> dGTP + CO2 + H2O (R11633, EC 1.1.98.6). Catalysed by ribonucleoside-triphosphate reductase (formate): CMR15_mp20046.
Dihydrofolate <=> Folate. Dihydrofolate + NAD+ <=> Folate + NADH + H+ (R02235, EC 1.5.1.3). Catalysed by dihydrofolate reductase: folA.
Folate <=> Tetrahydrofolate. Tetrahydrofolate + 2 NAD+ <=> Folate + 2 NADH + 2 H+ (R00937, EC 1.5.1.3). Catalysed by dihydrofolate reductase: folA.
Tetrahydrofolate <=> 10-Formyltetrahydrofolate. 10-Formyltetrahydrofolate + H2O <=> Formate + Tetrahydrofolate (R00944, EC 3.5.1.10). Catalysed by formyltetrahydrofolate deformylase: purU (CMR15_11453), purU (CMR15_20224).
Folinic acid <=> 5,10-Methenyltetrahydrofolate. ATP + Folinic acid + H+ <=> ADP + Orthophosphate + 5,10-Methenyltetrahydrofolate (R02301, EC 6.3.3.2). Catalysed by 5-formyltetrahydrofolate cyclo-ligase: CMR15_30814.
Tetrahydrofolate <=> 10-Formyltetrahydrofolate. L-Methionyl-tRNA + 10-Formyltetrahydrofolate <=> Tetrahydrofolate + N-Formylmethionyl-tRNA (R03940, EC 2.1.2.9). Catalysed by methionyl-tRNA formyltransferase: pmrIa (CMR15_20531), fmt (CMR15_30830).
Tetrahydrofolate <=> 5,10-Methenyltetrahydrofolate. 5'-Phosphoribosylglycinamide + 5,10-Methenyltetrahydrofolate + H2O <=> 5'-Phosphoribosyl-N-formylglycinamide + Tetrahydrofolate (R04326, EC 2.1.2.2). Catalysed by phosphoribosylglycinamide formyltransferase 1: purN.
Folate <=> Tetrahydrofolate. Tetrahydrofolate + 2 NADP+ <=> Folate + 2 NADPH + 2 H+ (R00940, EC 1.5.1.3). Catalysed by dihydrofolate reductase: folA.
Dihydrofolate <=> Folate. Dihydrofolate + NADP+ <=> Folate + NADPH + H+ (R02236, EC 1.5.1.3). Catalysed by dihydrofolate reductase: folA.
L-Methionine <=> Methanethiol. O-Acetyl-L-homoserine + Methanethiol <=> L-Methionine + Acetate (R00651, EC 2.5.1.49). Catalysed by O-acetylhomoserine (thiol)-lyase: CMR15_11560, CMR15_mp30230.
Thiosulfate <=> Sulfite. Thiosulfate + Cyanide ion <=> Sulfite + Thiocyanate (R01931, EC 2.8.1.1). Catalysed by thiosulfate/3-mercaptopyruvate sulfurtransferase: sseA.
Sulfite <=> Sulfate. Sulfite + H2O + 2 Ferricytochrome c <=> Sulfate + 2 Ferrocytochrome c + 2 H+ (R00528, EC 1.8.2.1). Catalysed by sulfite dehydrogenase (cytochrome) subunit A: sorA (CMR15_30083).
P1,P4-Bis(5'-adenosyl)tetraphosphate <=> ADP. P1,P4-Bis(5'-adenosyl)tetraphosphate + H2O <=> 2 ADP (R00125, EC 3.6.1.41). Catalysed by bis(5'-nucleosyl)-tetraphosphatase (symmetrical): apaH (CMR15_30239).
AMP <=> Adenine. AMP + H2O <=> Adenine + D-Ribose 5-phosphate (R00182, EC 3.2.2.4). Catalysed by AMP nucleosidase: amn (CMR15_mp10181).
AMP <=> Adenosine. ATP + Adenosine <=> ADP + AMP (R00185, EC 2.7.1.20). Catalysed by adenosine kinase: CMR15_10625.
Adenosine <=> Adenine. Adenosine + Orthophosphate <=> Adenine + alpha-D-Ribose 1-phosphate (R01561, EC 2.4.2.1). Catalysed by purine-nucleoside/S-methyl-5'-thioadenosine phosphorylase / adenosine deaminase: CMR15_11632; purine/pyrimidine-nucleoside phosphorylase: CMR15_10808.
AMP <=> Adenine. AMP + Diphosphate <=> Adenine + 5-Phospho-alpha-D-ribose 1-diphosphate (R00190, EC 2.4.2.7). Catalysed by adenine phosphoribosyltransferase: apt (CMR15_30489).
3',5'-Cyclic AMP <=> AMP. 3',5'-Cyclic AMP + H2O <=> AMP (R00191, EC 3.1.4.53). Catalysed by 3',5'-cyclic-AMP phosphodiesterase: CMR15_11799, CMR15_mp10511.
dATP <=> dADP. dATP + Pyruvate <=> dADP + Phosphoenolpyruvate (R01138, EC 2.7.1.40). Catalysed by pyruvate kinase: pykA, ttuE.
dADP <=> dAMP. ATP + dAMP <=> ADP + dADP (R01547, EC 2.7.4.3). Catalysed by adenylate kinase: adk.
dAMP <=> Deoxyadenosine. dAMP + H2O <=> Deoxyadenosine + Orthophosphate (R02088, EC 3.1.3.5). Catalysed by 5'/3'-nucleotidase: surE.
ATP <=> dATP. ATP + Formate <=> dATP + CO2 + H2O (R11634, EC 1.1.98.6). Catalysed by ribonucleoside-triphosphate reductase (formate): CMR15_mp20046.
Methanesulfonic acid <=> Sulfite. Methanesulfonic acid + Reduced FMN + Oxygen <=> FMN + Sulfite + H2O + Formaldehyde (R10206, EC 1.14.14.34, 1.14.14.5). Catalysed by FMN reductase: ssuE (CMR15_20549); alkanesulfonate monooxygenase: ssuD (CMR15_20551).
Cob(I)yrinate a,c diamide <=> Adenosyl cobyrinate a,c diamide. Cob(I)yrinate a,c diamide + ATP <=> Adenosyl cobyrinate a,c diamide + Triphosphate (R05220, EC 2.5.1.17). Catalysed by cob(I)alamin adenosyltransferase: CMR15_10747; cob(I)alamin adenosyltransferase: cobO.
1-(5'-Phosphoribosyl)-5-amino-4-imidazolecarboxamide <=> 5-Amino-4-imidazolecarboxyamide. 1-(5'-Phosphoribosyl)-5-amino-4-imidazolecarboxamide + Diphosphate <=> 5-Amino-4-imidazolecarboxyamide + 5-Phospho-alpha-D-ribose 1-diphosphate (R04378, EC 2.4.2.7). Catalysed by adenine phosphoribosyltransferase: apt.
Hypoxanthine <=> Adenine. Adenine + H2O <=> Hypoxanthine + Ammonia (R01244, EC 3.5.4.2). Catalysed by adenine deaminase: add (CMR15_11279).
IMP <=> Hypoxanthine. IMP + Diphosphate <=> Hypoxanthine + 5-Phospho-alpha-D-ribose 1-diphosphate (R01132, EC 2.4.2.8). Catalysed by hypoxanthine phosphoribosyltransferase: CMR15_10603.
Dimethylallyl diphosphate <=> tRNA containing 6-isopentenyladenosine. Dimethylallyl diphosphate + tRNA adenine <=> Diphosphate + tRNA containing 6-isopentenyladenosine (R01122, EC 2.5.1.75). Catalysed by tRNA dimethylallyltransferase: miaA (CMR15_10796).
3-Methyl-2-oxobutanoic acid <=> L-Valine. L-Valine + Pyruvate <=> 3-Methyl-2-oxobutanoic acid + L-Alanine (R01215, EC 2.6.1.66). Catalysed by alanine-synthesizing transaminase: CMR15_20537.
3-Methyl-2-oxobutanoic acid <=> [Dihydrolipoyllysine-residue (2-methylpropanoyl)transferase] S-(2-methylpropanoyl)dihydrolipoyllysine. 3-Methyl-2-oxobutanoic acid + Enzyme N6-(lipoyl)lysine <=> [Dihydrolipoyllysine-residue (2-methylpropanoyl)transferase] S-(2-methylpropanoyl)dihydrolipoyllysine + CO2 (R01701, EC 1.2.4.4). Catalysed by 2-oxoisovalerate dehydrogenase E1 component subunit alpha: CMR15_11802; 2-oxoisovalerate dehydrogenase E1 component subunit beta: CMR15_11803.
2-Oxobutanoate <=> 2-(alpha-Hydroxypropyl)thiamine diphosphate. 2-Oxobutanoate + Thiamin diphosphate <=> 2-(alpha-Hydroxypropyl)thiamine diphosphate + CO2 (R10996, EC 1.2.4.4). Catalysed by 2-oxoisovalerate dehydrogenase E1 component subunit alpha: CMR15_11802; 2-oxoisovalerate dehydrogenase E1 component subunit beta: CMR15_11803.
2-(alpha-Hydroxypropyl)thiamine diphosphate <=> Enzyme N6-(S-propyldihydrolipoyl)lysine. 2-(alpha-Hydroxypropyl)thiamine diphosphate + Enzyme N6-(lipoyl)lysine <=> Enzyme N6-(S-propyldihydrolipoyl)lysine + Thiamin diphosphate (R10997, EC 1.2.4.4). Catalysed by 2-oxoisovalerate dehydrogenase E1 component subunit alpha: CMR15_11802; 2-oxoisovalerate dehydrogenase E1 component subunit beta: CMR15_11803.
(S)-3-Methyl-2-oxopentanoic acid <=> [Dihydrolipoyllysine-residue (2-methylpropanoyl)transferase] S-(2-methylbutanoyl)dihydrolipoyllysine. (S)-3-Methyl-2-oxopentanoic acid + Enzyme N6-(lipoyl)lysine <=> [Dihydrolipoyllysine-residue (2-methylpropanoyl)transferase] S-(2-methylbutanoyl)dihydrolipoyllysine + CO2 (R04225, EC 1.2.4.4). Catalysed by 2-oxoisovalerate dehydrogenase E1 component subunit alpha: CMR15_11802; 2-oxoisovalerate dehydrogenase E1 component subunit beta: CMR15_11803.
(S)-2-Methylbutanoyl-CoA <=> [Dihydrolipoyllysine-residue (2-methylpropanoyl)transferase] S-(2-methylbutanoyl)dihydrolipoyllysine. (S)-2-Methylbutanoyl-CoA + Enzyme N6-(dihydrolipoyl)lysine <=> CoA + [Dihydrolipoyllysine-residue (2-methylpropanoyl)transferase] S-(2-methylbutanoyl)dihydrolipoyllysine (R03174, EC 2.3.1.168). Catalysed by 2-oxoisovalerate dehydrogenase E2 component (dihydrolipoyl transacylase): CMR15_11804.
D-Fructose <=> D-Fructose 6-phosphate. ATP + D-Fructose <=> ADP + D-Fructose 6-phosphate (R00760, EC 2.7.1.4). Catalysed by fructokinase: frcK (CMR15_mp20383).
D-Fructose 1-phosphate <=> Glycerone phosphate. D-Fructose 1-phosphate <=> Glycerone phosphate + D-Glyceraldehyde (R02568, EC 4.1.2.13). Catalysed by fructose-bisphosphate aldolase, class II: fbaA.
D-Fructose 1-phosphate <=> D-Fructose 1,6-bisphosphate. ATP + D-Fructose 1-phosphate <=> ADP + D-Fructose 1,6-bisphosphate (R13203, EC 2.7.1.56). Catalysed by 1-phosphofructokinase: fruK (CMR15_10553).
D-Mannose <=> D-Mannose 6-phosphate. Protein N(pi)-phospho-L-histidine + D-Mannose <=> Protein histidine + D-Mannose 6-phosphate (R02630, EC 2.7.1.191). Catalysed by mannose PTS system EIIA component: CMR15_30561.
D-Fructose <=> D-Fructose 1-phosphate. Protein N(pi)-phospho-L-histidine + D-Fructose <=> Protein histidine + D-Fructose 1-phosphate (R03232, EC 2.7.1.202). Catalysed by fructose PTS system EIIBC or EIIC component: fruA (CMR15_10552).
alpha-D-Glucose <=> beta-D-Glucose (R01602, EC 5.1.3.3). Catalysed by aldose 1-epimerase: CMR15_20202.
beta-D-Glucose <=> beta-D-Glucose 6-phosphate. ATP + beta-D-Glucose <=> ADP + beta-D-Glucose 6-phosphate (R01600, EC 2.7.1.2). Catalysed by glucokinase: glk.
CTP <=> CMP. CTP + H2O <=> CMP + Diphosphate (R00515, EC 3.6.1.-). Catalysed by nucleoside triphosphate pyrophosphatase: CMR15_11183.
CMP <=> Cytidine. CMP + H2O <=> Cytidine + Orthophosphate (R00511, EC 3.1.3.5). Catalysed by 5'/3'-nucleotidase: surE.
Uracil <=> Cytosine. Cytosine + H2O <=> Uracil + Ammonia (R00974, EC 3.5.4.1). Catalysed by cytosine/creatinine deaminase: codA (CMR15_11592).
Cytidine <=> Cytosine. Cytidine + Orthophosphate <=> Cytosine + alpha-D-Ribose 1-phosphate (R02296, EC 2.4.2.2). Catalysed by purine/pyrimidine-nucleoside phosphorylase: CMR15_10808.
CDP <=> CMP. ATP + CMP <=> ADP + CDP (R00512, EC 2.7.4.25). Catalysed by CMP/dCMP kinase: cmk (CMR15_20025).
dCTP <=> dUTP. dCTP + H2O <=> dUTP + Ammonia (R02325, EC 3.5.4.13). Catalysed by dCTP deaminase: dcd (CMR15_11010).
dUDP <=> dUMP. ATP + dUMP <=> ADP + dUDP (R02098, EC 2.7.4.9). Catalysed by dTMP kinase: tmk.
dUTP <=> UTP. UTP + Formate <=> dUTP + CO2 + H2O (R11635, EC 1.1.98.6). Catalysed by ribonucleoside-triphosphate reductase (formate): CMR15_mp20046.
CTP <=> dCTP. CTP + Formate <=> dCTP + CO2 + H2O (R11636, EC 1.1.98.6). Catalysed by ribonucleoside-triphosphate reductase (formate): CMR15_mp20046.
(S)-5-Amino-3-oxohexanoic acid <=> L-3-Aminobutyryl-CoA. (S)-5-Amino-3-oxohexanoic acid + Acetyl-CoA <=> L-3-Aminobutyryl-CoA + Acetoacetate (R10564, EC 2.3.1.247). Catalysed by 3-keto-5-aminohexanoate cleavage enzyme: CMR15_30820.
D-Lysine <=> 6-Amino-2-oxohexanoate. D-Lysine + 2-Oxo acid <=> 6-Amino-2-oxohexanoate + D-Amino acid (R02851, EC 2.6.1.21). Catalysed by D-alanine transaminase: CMR15_mp10685.
L-Pipecolate <=> Delta1-Piperideine-2-carboxylate. L-Pipecolate + NAD+ <=> Delta1-Piperideine-2-carboxylate + NADH + H+ (R02201, EC 1.5.1.1). Catalysed by 1-piperideine-2-carboxylate/1-pyrroline-2-carboxylate reductase [NAD(P)H]: CMR15_10116.
L-Serine <=> Dehydroalanine. L-Serine <=> Dehydroalanine + H2O (R00590, EC 4.3.1.17). Catalysed by L-serine dehydratase: sdaA; L-serine/L-threonine ammonia-lyase: CMR15_mp20222.
L-Serine <=> 5,10-Methylenetetrahydromethanopterin. L-Serine + 5,6,7,8-Tetrahydromethanopterin <=> 5,10-Methylenetetrahydromethanopterin + Glycine + H2O (R09099, EC 2.1.2.1). Catalysed by glycine hydroxymethyltransferase: glyA.
D-Glycerate <=> 2-Hydroxy-3-oxopropanoate. D-Glycerate + NAD+ <=> 2-Hydroxy-3-oxopropanoate + NADH + H+ (R01745, EC 1.1.1.60). Catalysed by 2-hydroxy-3-oxopropionate reductase: glxR (CMR15_10183), CMR15_10949.
D-Glycerate <=> 2-Hydroxy-3-oxopropanoate. D-Glycerate + NADP+ <=> 2-Hydroxy-3-oxopropanoate + NADPH + H+ (R01747, EC 1.1.1.60). Catalysed by 2-hydroxy-3-oxopropionate reductase: glxR, CMR15_10949.
Chitin <=> N-Acetyl-D-glucosamine. Chitin + H2O <=> N-Acetyl-D-glucosamine + Chitin (R01206, EC 3.2.1.14). Catalysed by chitinase: CMR15_mp10251.
N-Acetyl-D-glucosamine <=> N-Acetyl-alpha-D-glucosamine 1-phosphate. N-Acetyl-D-glucosamine + ATP <=> N-Acetyl-alpha-D-glucosamine 1-phosphate + ADP (R08968, EC 2.7.1.162, 2.7.1.-). Catalysed by N-acetylmuramate 1-kinase: CMR15_30388.
Chitin <=> Chitobiose. Chitin + H2O <=> Chitobiose + Chitin (R02334, EC 3.2.1.14). Catalysed by chitinase: CMR15_mp10251.
Chitobiose <=> N-Acetyl-D-glucosamine. Chitobiose + H2O <=> 2 N-Acetyl-D-glucosamine (R00022, EC 3.2.1.52). Catalysed by beta-N-acetylhexosaminidase: nagZ (CMR15_20186).
Uroporphyrinogen I <=> Coproporphyrinogen I. Uroporphyrinogen I <=> Coproporphyrinogen I + 4 CO2 (R04972, EC 4.1.1.37). Catalysed by uroporphyrinogen decarboxylase: hemE.
Protoporphyrin <=> Magnesium protoporphyrin. ATP + Protoporphyrin + Magnesium cation + H2O <=> ADP + Orthophosphate + Magnesium protoporphyrin + 2 H+ (R03877, EC 6.6.1.1). Catalysed by magnesium chelatase subunit D: CMR15_mp10581.
Heme <=> Heme O. Heme + H2O + trans,trans-Farnesyl diphosphate <=> Heme O + Diphosphate (R07411, EC 2.5.1.141). Catalysed by heme o synthase: ctaB (CMR15_30535).
Heme O <=> Heme A. Heme O + H2O + 2 Acceptor <=> Heme A + 2 Reduced acceptor (R07412, EC 1.17.99.9). Catalysed by heme a synthase: ctaA (CMR15_30536).
L-Proline <=> 1-Pyrroline-2-carboxylate. L-Proline + NAD+ <=> 1-Pyrroline-2-carboxylate + NADH + H+ (R01246, EC 1.5.1.1). Catalysed by 1-piperideine-2-carboxylate/1-pyrroline-2-carboxylate reductase [NAD(P)H]: CMR15_10116.
L-Proline <=> 1-Pyrroline-2-carboxylate. L-Proline + NADP+ <=> 1-Pyrroline-2-carboxylate + NADPH + H+ (R01249, EC 1.5.1.1). Catalysed by 1-piperideine-2-carboxylate/1-pyrroline-2-carboxylate reductase [NAD(P)H]: CMR15_10116.
L-Proline <=> Hydroxyproline. L-Proline + 2-Oxoglutarate + Oxygen <=> Hydroxyproline + Succinate + CO2 (R01252, EC 1.14.11.2). Catalysed by prolyl 4-hydroxylase: CMR15_10601.
Hydroxyproline <=> L-1-Pyrroline-3-hydroxy-5-carboxylate. Hydroxyproline + NAD+ <=> L-1-Pyrroline-3-hydroxy-5-carboxylate + NADH + H+ (R03291, EC 1.5.1.2). Catalysed by pyrroline-5-carboxylate reductase: proC.
Hydroxyproline <=> L-1-Pyrroline-3-hydroxy-5-carboxylate. Hydroxyproline + NADP+ <=> L-1-Pyrroline-3-hydroxy-5-carboxylate + NADPH + H+ (R03293, EC 1.5.1.2). Catalysed by pyrroline-5-carboxylate reductase: proC.
alpha-D-Ribose 1-phosphate <=> D-Ribose 5-phosphate (R01057, EC 5.4.2.2). Catalysed by phosphomannomutase / phosphoglucomutase: cpsG.

This pathway is Metabolic pathways - Ralstonia solanacearum CMR15.
KEGG pathway rsm01100
